One subsystem of Carnobacterium_maltaromaticum_A42_bc86_testmultiplegenomes (TheMEMOLab/SalmonMicrobialGenomeAtlas_SMGA), a genome-scale metabolic model of Carnobacterium maltaromaticum: 7 reactions and 6 genes.
The model file names no subsystems; reactions are grouped by the subsystem or pathway that their identifiers have in BiGG, VMH, KEGG or MetaCyc, so a group may be only a fragment of its pathway.

1. UDP N acetylmuramoyl L alanyl D glutamyl L lysine alanyl D alanine, EC 6.3.2.10
   ATP + D-Alanyl-D-alanine + UDP-N-acetylmuramoyl-L-alanyl-gamma-D-glutamyl-L-lysine => ADP + Phosphate + H+ + UDP-N-acetylmuramoyl-L-alanyl-gamma-D-glutamyl-L-lysyl-D-alanyl-D-alanine  (cytosol)
   Genes: Carnobacterium_maltaromaticum_A42_bc86__testmultiplegenomes.RAST.CDS.800

2. UDPMurAcoyl L Ala D gamma Glu L Lys D Ala D Ala undecaprenyl phosphate phospho N acetylmuramoyl pentapeptide transferase, EC 2.7.8.13
   UDP-N-acetylmuramoyl-L-alanyl-gamma-D-glutamyl-L-lysyl-D-alanyl-D-alanine + Undecaprenyl phosphate <=> UMP + Undecaprenyl-diphospho-N-acetylmuramoyl-L-alanyl-gamma-D-glutamyl-L-lysyl-D-alanyl-D-alanine  (cytosol)
   Genes: Carnobacterium_maltaromaticum_A42_bc86__testmultiplegenomes.RAST.CDS.1525

3. UDP N acetyl D glucosamine N acetyl alpha D muramyloyl L Ala gamma D Glu L Lys D Ala D Ala diphosphoundecaprenol 4 beta N acetylglucosaminlytransferase, EC 2.4.1.227
   UDP-N-acetyl-D-glucosamine + Undecaprenyl-diphospho-N-acetylmuramoyl-L-alanyl-gamma-D-glutamyl-L-lysyl-D-alanyl-D-alanine <=> UDP + Undecaprenyl-diphospho-N-acetylmuramoyl-(N-acetylglucosamine)-L-alanyl-gamma-D-glutamyl-L-lysyl-D-alanyl-D-alanine  (cytosol)
   Genes: Carnobacterium_maltaromaticum_A42_bc86__testmultiplegenomes.RAST.CDS.1527

4. Undecaprenyl diphospho N acetylmuramoyl N acetylglucosamine L alanyl gamma D glutamyl L lysyl D alanyl D alanine ammonia ligase ADP forming, EC 6.3.5.-
   ATP + Ammonium + Undecaprenyl-diphospho-N-acetylmuramoyl-(N-acetylglucosamine)-L-alanyl-gamma-D-glutamyl-L-lysyl-D-alanyl-D-alanine => ADP + Phosphate + H+ + Undecaprenyl-diphospho-N-acetylmuramoyl-(N-acetylglucosamine)-L-alanyl-D-isoglutaminyl-L-lysyl-D-alanyl-D-alanine  (cytosol)
   Genes: Carnobacterium_maltaromaticum_A42_bc86__testmultiplegenomes.RAST.CDS.2577 or Carnobacterium_maltaromaticum_A42_bc86__testmultiplegenomes.RAST.CDS.2576

5. UDP N acetylmuramoyl L alanyl gamma D glutamyl meso 2 6 diaminopimeloyl D alanyl D alanine undecaprenyl phosphate phospho N acetylmuramoyl pentapeptide transferase, EC 2.7.8.13
   UDP-N-acetylmuramoyl-L-alanyl-D-glutamyl-meso-2,6-diaminopimeloyl-D-alanyl-D-alanine + Undecaprenyl phosphate <=> UMP + Undecaprenyl-diphospho-N-acetylmuramoyl-L-alanyl-D-glutamyl-meso-2,6-diaminopimeloyl-D-alanyl-D-alanine  (cytosol)
   Genes: Carnobacterium_maltaromaticum_A42_bc86__testmultiplegenomes.RAST.CDS.1525

6. UDP N acetyl D glucosamine undecaprenyl diphospho N acetylmuramoyl L alanyl gamma D glutamyl meso 2 6 diaminopimeloyl D alanyl D alanine 4 beta N acetylglucosaminlytransferase, EC 2.4.1.227
   UDP-N-acetyl-D-glucosamine + Undecaprenyl-diphospho-N-acetylmuramoyl-L-alanyl-D-glutamyl-meso-2,6-diaminopimeloyl-D-alanyl-D-alanine <=> UDP + Undecaprenyl-diphospho-N-acetylmuramoyl-(N-acetylglucosamine)-L-ala-D-glu-meso-2,6-diaminopimeloyl-D-ala-D-ala  (cytosol)
   Genes: Carnobacterium_maltaromaticum_A42_bc86__testmultiplegenomes.RAST.CDS.1527

7. undecaprenyl diphosphate phosphohydrolase, EC 3.6.1.27
   H2O + Undecaprenyl diphosphate => Phosphate + 2 H+ + Undecaprenyl phosphate  (cytosol)
   Genes: Carnobacterium_maltaromaticum_A42_bc86__testmultiplegenomes.RAST.CDS.923

Genes: Carnobacterium_maltaromaticum_A42_bc86__testmultiplegenomes.RAST.CDS.800, Carnobacterium_maltaromaticum_A42_bc86__testmultiplegenomes.RAST.CDS.2577, Carnobacterium_maltaromaticum_A42_bc86__testmultiplegenomes.RAST.CDS.2576, Carnobacterium_maltaromaticum_A42_bc86__testmultiplegenomes.RAST.CDS.1527, Carnobacterium_maltaromaticum_A42_bc86__testmultiplegenomes.RAST.CDS.923, Carnobacterium_maltaromaticum_A42_bc86__testmultiplegenomes.RAST.CDS.1525

Subsystem: Peptidoglycan biosynthesis